One subsystem of SRR9220613.asm1 (Gibbons-Lab/2021_microbiome_course_data), a genome-scale metabolic model of an organism or community that the file does not name: 8 reactions and 7 genes.
The model file names no subsystems; reactions are grouped by the subsystem or pathway that their identifiers have in BiGG, VMH, KEGG or MetaCyc, so a group may be only a fragment of its pathway.

- Chorismate + Ammonium → Anthranilate + H2O + H+ + Pyruvate in the cytosol. Anthranilate synthase 2 (EC 4.1.3.27), encoded by k141_18_170 or k141_36_23 or (k141_18_170 and k141_18_171) or (k141_18_170 and k141_36_23).
- L-Glutamate + H+ + Prephenate ⇌ L-Arogenate + 2-Oxoglutarate in the cytosol. Prephenate transaminase, encoded by k141_30_61.
- 3-(4-Hydroxyphenyl)pyruvate + H+ ⇌ 4-Hydroxyphenylacetaldehyde + CO2 in the cytosol. C4HP, no gene assigned.
- L-Phenylalanine ⇌ D-phenylalanine + 2 H+ in the cytosol. Phenylalanine racemase, no gene assigned.
- Pyrroloquinoline-quinone + Quinate ⇌ 3-Dehydroquinate + Reduced pyrroloquinoline-quinone in the cytosol. Quinate dehydrogenase  pyrroloquinoline quinone (EC 1.1.5.8, 1.1.99.25), encoded by k141_22_459.
- NADP+ + Quinate ⇌ 3-Dehydroquinate + H+ + NADPH in the cytosol. Quinate dehydrogenase  NADP, encoded by k141_6_4.
- Pyrroloquinoline-quinone + Shikimate ⇌ 3-Dehydroshikimate + Reduced pyrroloquinoline-quinone in the cytosol. QSDH, encoded by k141_22_459.
- 3-Dehydroshikimate + H+ + NADH → NAD+ + Shikimate in the cytosol. SKDH_1, encoded by k141_39_121.

Genes: k141_18_170, k141_36_23, k141_18_171, k141_30_61, k141_22_459, k141_6_4, k141_39_121

Subsystem: Phenylalanine, tyrosine and tryptophan biosynthesis